Nitrogen metabolism in Lactobacillus reuteri SD2112, ATCC 55730
Subsystem of AGORA 1.03 Lactobacillus reuteri SD2112, ATCC 55730, a genome-scale metabolic model of Lactobacillus reuteri SD2112, ATCC 55730. It holds 3 reactions and 5 genes.

- Carbamate + 2 H+ <-> CO2 + Ammonium in the cytosol. carbamate hydro-lyase, no gene assigned.
- 2 H+ [cytosol] + Nitrate [cytosol] + Ubiquinol-8 [cytosol] -> H2O [cytosol] + 2 H+ [extracellular space] + Nitrite [cytosol] + Ubiquinone-8 [cytosol]. Nitrate reductase (Ubiquinol-8), encoded by 491077.3.peg.1884 and 491077.3.peg.1885 and 491077.3.peg.1886 and 491077.3.peg.1887 and 491077.3.peg.1888.
- 2 H+ [cytosol] + Menaquinol 8 [cytosol] + Nitrate [cytosol] -> H2O [cytosol] + 2 H+ [extracellular space] + Menaquinone 8 [cytosol] + Nitrite [cytosol]. Nitrate reductase (Menaquinol-8), encoded by 491077.3.peg.1884 and 491077.3.peg.1885 and 491077.3.peg.1886 and 491077.3.peg.1887 and 491077.3.peg.1888.

Genes: 491077.3.peg.1884, 491077.3.peg.1885, 491077.3.peg.1886, 491077.3.peg.1887, 491077.3.peg.1888